Pathway: Phosphonate and phosphinate metabolism - Burkholderia pseudomallei NAU35A-3
KEGG pathway bpsa00440
Organism: Burkholderia pseudomallei NAU35A-3 (Prokaryotes > Bacteria > Betaproteobacteria > Burkholderia)
Genes are placed on KEGG's reference pathway by orthology. The organism may not use every step.
Class: Metabolism > Metabolism of other amino acids

Natural products containing carbon-phosphorous bonds, so-called C-P compounds, are derivatives of phosphonate and phosphinate with substitution of alkyl group for hydrogen of phosphorus-hydrogen bonds. C-P compounds have been found in many organisms, but only protists and bacteria, mostly Actinobacteria, have biosynthetic capacity. A common reaction in the biosynthetic pathway is C-P bond forming reaction from phosphoenolpyruvate (PEP) to phosphonopyruvate (PnPy) catalyzed by PEP phosphomutase. 2-Aminoethylphosphonate (AEP) is the most abundant C-P compound in the natural world. AEP derivatives include phosphonoprotein, phosphonoglycan, and phosphonolipid. Other known C-P compounds are bioactive substances used in medicine (antibiotics) and agriculture (herbicide) such as fosfomycin, FR-33289, rhizocticin, and bialaphos.

Reactions
  Phosphoenolpyruvate <=> 3-Phosphonopyruvate (R00661, EC 5.4.2.9). Catalysed by phosphoenolpyruvate phosphomutase: aepX (BBU_5436), aepX (BBU_5538).
  3-Phosphonopyruvate => Phosphonoacetaldehyde. 3-Phosphonopyruvate <=> Phosphonoacetaldehyde + CO2 (R04053, EC 4.1.1.82). Catalysed by phosphonopyruvate decarboxylase: aepY (BBU_5437), aepY (BBU_5539).
  Phosphonoacetaldehyde => Phosphonoacetate. Phosphonoacetaldehyde + NAD+ + H2O <=> Phosphonoacetate + NADH + H+ (R04251, EC 1.2.1.-). Catalysed by phosphonoacetaldehyde dehydrogenase: phnY (BBU_5439), phnY (BBU_5768).
  Phosphonoacetate => Acetate. Phosphonoacetate + H2O <=> Acetate + Orthophosphate (R00318, EC 3.11.1.2). Catalysed by phosphonoacetate hydrolase: phnA (BBU_5769).
  Methylphosphonate => alpha-D-Ribose 1-methylphosphonate 5-triphosphate. ATP + Methylphosphonate <=> alpha-D-Ribose 1-methylphosphonate 5-triphosphate + Adenine (R10185, EC 2.7.8.37). Catalysed by alpha-D-ribose 1-methylphosphonate 5-triphosphate synthase subunit PhnL: phnL (BBU_2708); alpha-D-ribose 1-methylphosphonate 5-triphosphate synthase subunit PhnI: BBU_2705; alpha-D-ribose 1-methylphosphonate 5-triphosphate synthase subunit PhnH: phnH (BBU_2704); alpha-D-ribose 1-methylphosphonate 5-triphosphate synthase subunit PhnG: phnG (BBU_2703).
  alpha-D-Ribose 1-methylphosphonate 5-triphosphate => alpha-D-Ribose 1-methylphosphonate 5-phosphate. alpha-D-Ribose 1-methylphosphonate 5-triphosphate + H2O <=> alpha-D-Ribose 1-methylphosphonate 5-phosphate + Diphosphate (R10186, EC 3.6.1.63). Catalysed by alpha-D-ribose 1-methylphosphonate 5-triphosphate diphosphatase: phnM (BBU_2709).
  alpha-D-Ribose 1-methylphosphonate 5-phosphate => Methane + alpha-D-Ribose 1,2-cyclic phosphate 5-phosphate. alpha-D-Ribose 1-methylphosphonate 5-phosphate + S-Adenosyl-L-methionine + Reduced acceptor <=> alpha-D-Ribose 1,2-cyclic phosphate 5-phosphate + Methane + L-Methionine + 5'-Deoxyadenosine + Acceptor (R10204, EC 4.7.1.1). Catalysed by alpha-D-ribose 1-methylphosphonate 5-phosphate C-P lyase: phnJ (BBU_2706).
  2-Aminoethylphosphonate => Phosphonoacetaldehyde. 2-Aminoethylphosphonate + Pyruvate <=> Phosphonoacetaldehyde + L-Alanine (R04152, EC 2.6.1.37). Catalysed by 2-aminoethylphosphonate-pyruvate transaminase: BBU_5540, phnW (BBU_5774).
